Murein Biosynthesis in Lactobacillus equicursoris DSM 19284 JCM 14600 CIP 110162
Subsystem of EMBL GEMs Lactobacillus equicursoris DSM 19284 JCM 14600 CIP 110162, a genome-scale metabolic model of Lactobacillus equicursoris DSM 19284 JCM 14600 CIP 110162. It holds 3 reactions and 3 genes.
The model file names no subsystems; reactions are grouped by the subsystem or pathway that their identifiers have in BiGG, VMH, KEGG or MetaCyc, so a group may be only a fragment of its pathway.

1. Murein polymerizing transglycosylase (MPTG)
   2 Undecaprenyl-diphospho-N-acetylmuramoyl-(N-acetylglucosamine)-L-ala-D-glu-meso-2,6-diaminopimeloyl-D-ala-D-ala [cytosol] -> 2 H+ [cytosol] + 2 Undecaprenyl diphosphate [cytosol] + Two linked disacharide pentapeptide murein units (uncrosslinked, middle of chain) [periplasm]
   Genes: WP_008461150.1 or WP_008462241.1

2. Murein D,D-carboxypeptidase (murein5p5p) (periplasm) (MDDCP3pp), EC 3.4.16.4
   H2O + Two linked disacharide pentapeptide murein units (uncrosslinked, middle of chain) -> D-Alanine + Two linked disacharide pentapeptide and tetrapeptide murein units (uncrosslinked, middle of chain)  (periplasm)
   Genes: WP_008462271.1

3. Murein D,D-carboxypeptidase (murein5p4p) (periplasm) (MDDCP4pp), EC 3.4.16.4
   H2O + Two linked disacharide pentapeptide and tetrapeptide murein units (uncrosslinked, middle of chain) -> D-Alanine + Two linked disacharide tetrapeptide murein units (uncrosslinked, middle of chain)  (periplasm)
   Genes: WP_008462271.1

Genes: WP_008462271.1, WP_008461150.1, WP_008462241.1